One subsystem of Lactobacillus sanfranciscensis TMW 1.1304 (Tjmoutinho/Lactobacillus), a genome-scale metabolic model of Fructilactobacillus sanfranciscensis TMW 1.1304: 35 reactions and 31 genes.
The model file names no subsystems; reactions are grouped by the subsystem or pathway that their identifiers have in BiGG, VMH, KEGG or MetaCyc, so a group may be only a fragment of its pathway.

reaction | equation | compartment | EC | gene rule | PMID
ATP phosphohydrolase (protein-secreting) | H2O + ATP → ADP + Phosphate + H+ | cytosol | 3.6.1.15, 3.6.1.3, 3.6.1.5 | 714313_._3_._peg_._308 or 714313_._3_._peg_._369 | -
guanosine-3',5'-bis(diphosphate) 3'-diphosphohydrolase | H2O + Guanosine 3',5'-bis(diphosphate) → PPi + GDP | cytosol | 3.1.7.2 | 714313_._3_._peg_._769 | -
ATP:AMP phosphotransferase | ATP + AMP + H+ ⇌ 2 ADP | cytosol | 2.7.4.3 | 714313_._3_._peg_._1087 | -
ATP:deoxyguanosine 5'-phosphotransferase | ATP + Deoxyguanosine ⇌ ADP + H+ + dGMP | cytosol | 2.7.1.113 | ((714313_._3_._peg_._1130 or 714313_._3_._peg_._818) and (714313_._3_._peg_._1130 or 714313_._3_._peg_._818)) or (714313_._3_._peg_._1130 or 714313_._3_._peg_._818) | -
ATP:(d)GMP phosphotransferase | ATP + H+ + dGMP ⇌ ADP + dGDP | cytosol | 2.7.4.12, 2.7.4.8 | 714313_._3_._peg_._641 or 714313_._3_._peg_._641 | -
Adenosine ribohydrolase | H2O + Adenosine ⇌ D-Ribose + Adenine | cytosol | 3.2.2.1, 3.2.2.7, 3.2.2.8 | 714313_._3_._peg_._237 | -
Xanthosine ribohydrolase | H2O + Xanthosine ⇌ D-Ribose + XAN | cytosol | 3.2.2.1, 3.2.2.8 | 714313_._3_._peg_._237 | -
Inosine ribohydrolase | H2O + Inosine ⇌ D-Ribose + HYXN | cytosol | 3.2.2.1, 3.2.2.2, 3.2.2.8 | 714313_._3_._peg_._237 | -
Guanosine ribohydrolase | H2O + Guanosine ⇌ D-Ribose + Guanine | cytosol | 3.2.2.1, 3.2.2.8 | 714313_._3_._peg_._237 | -
GMP:diphosphate 5-phospho-alpha-D-ribosyltransferase | PRPP + Guanine → PPi + H+ + GMP | cytosol | 2.4.2.22, 2.4.2.7, 2.4.2.8 | 714313_._3_._peg_._410 | -
inosine-5'-phosphate:NADP+ oxidoreductase (aminating) | NADPH + 2 H+ + GMP → NADP + NH3 + IMP | cytosol | 1.6.6.8, 1.7.1.7 | 714313_._3_._peg_._1263 | -
IMP:L-aspartate ligase (GDP-forming) | GTP + L-Aspartate + IMP → Phosphate + GDP + 2 H+ + Adenylosuccinate | cytosol | 6.3.4.4 | 714313_._3_._peg_._1183 | -
N6-(1,2-dicarboxyethyl)AMP AMP-lyase (fumarate-forming) | Adenylosuccinate ⇌ AMP + Fumarate | cytosol | 4.3.2.2 | 714313_._3_._peg_._552 or 714313_._3_._peg_._552 | -
1-(5'-Phosphoribosyl)-5-amino-4-(N-succinocarboxamide)-imidazole AMP-lyase | SAICAR ⇌ H+ + Fumarate + AICAR | cytosol | 4.3.2.2 | 714313_._3_._peg_._552 or 714313_._3_._peg_._552 | -
IMP:NAD+ oxidoreductase | H2O + NAD + IMP ⇌ NADH + H+ + XMP | cytosol | 1.1.1.205 | 714313_._3_._peg_._173 | -
XMP:pyrophosphate phosphoribosyltransferase | PPi + H+ + XMP ⇌ PRPP + XAN | cytosol | 2.4.2.22, 2.4.2.8 | 714313_._3_._peg_._410 or 714313_._3_._peg_._1114 | -
IMP:diphosphate phospho-D-ribosyltransferase | PRPP + HYXN → PPi + H+ + IMP | cytosol | 2.4.2.8 | 714313_._3_._peg_._410 | -
AMP:diphosphate phospho-D-ribosyltransferase | PRPP + Adenine → PPi + AMP + H+ | cytosol | 2.4.2.7, 2.4.2.8 | 714313_._3_._peg_._931 | -
ATP:GMP phosphotransferase | ATP + H+ + GMP ⇌ ADP + GDP | cytosol | 2.7.4.8 | 714313_._3_._peg_._641 or 714313_._3_._peg_._641 | -
Guanine aminohydrolase | H2O + H+ + Guanine → NH3 + XAN | cytosol | 3.5.4.3 | 714313_._3_._peg_._1288 or (714313_._3_._peg_._1392 or 714313_._3_._peg_._296) | -
Adenine aminohydrolase | H2O + H+ + Adenine → NH3 + HYXN | cytosol | 3.5.4.2 | 714313_._3_._peg_._1394 | -
ADPribose ribophosphohydrolase | H2O + ADPribose → AMP + 2 H+ + ribose-5-phosphate | cytosol | 3.6.1.-, 3.6.1.13, 3.6.1.21 | 714313_._3_._peg_._978 | -
5-Phospho-D-ribosylamine:glycine ligase (ADP-forming) | ATP + Glycine + 5-Phosphoribosylamine → ADP + Phosphate + H+ + GAR | cytosol | 6.3.4.13 | 714313_._3_._peg_._550 | -
ATP:deoxyadenosine 5'-phosphotransferase | ATP + Deoxyadenosine ⇌ ADP + H+ + dAMP | cytosol | 2.7.1.76 | (714313_._3_._peg_._1130 or 714313_._3_._peg_._818) and (714313_._3_._peg_._1130 or 714313_._3_._peg_._818) | -
ATP:dAMP phosphotransferase | ATP + H+ + dAMP ⇌ ADP + dADP | cytosol | 2.7.4.11, 2.7.4.3 | 714313_._3_._peg_._1087 | -
2'-Deoxyadenosine 5'-diphosphate:oxidized-thioredoxin 2'-oxidoreductase | ADP + trdrd → H2O + dADP + trdox | cytosol | 1.17.4.1 | 714313_._3_._peg_._192 and 714313_._3_._peg_._448 and 714313_._3_._peg_._449 | -
ATP:GTP 3'-diphosphotransferase | ATP + GTP ⇌ AMP + 2 H+ + Guanosine 5'-triphosphate,3'-diphosphate | cytosol | 2.7.6.5 | 714313_._3_._peg_._769 or (714313_._3_._peg_._1002 or 714313_._3_._peg_._1372) | -
2',3'-Cyclic AMP 3'-nucleotidohydrolase | H2O + 2',3'-Cyclic AMP → H+ + 3'-AMP | cytosol | 3.1.4.16 | 714313_._3_._peg_._229 or 714313_._3_._peg_._35 | -
2',3'-Cyclic GMP 3'-nucleotidohydrolase | H2O + 2',3'-Cyclic GMP → H+ + Gp | cytosol | 3.1.4.16 | 714313_._3_._peg_._229 or 714313_._3_._peg_._35 | -
ATP:adenosine 5'-phosphotransferase | ATP + Adenosine ⇌ ADP + AMP + H+ | cytosol | 2.7.1.20, 2.7.1.74 | 714313_._3_._peg_._593 | -
2'-Deoxyguanosine 5'-diphosphate:oxidized-thioredoxin 2'-oxidoreductase | GDP + trdrd → H2O + dGDP + trdox | cytosol | 1.17.4.1 | 714313_._3_._peg_._192 and 714313_._3_._peg_._448 and 714313_._3_._peg_._449 | -
5-Hydroxyisourate amidohydrolase | H2O + 5-Hydroxyisourate → H+ + 5-Hydroxy-2-oxo-4-ureido-2,5-dihydro-1H-imidazole-5-carboxylate | cytosol | 3.5.2.17 | 714313_._3_._peg_._569 or 714313_._3_._peg_._570 | -
rxn04457 | 5-Hydroxy-2-oxo-4-ureido-2,5-dihydro-1H-imidazole-5-carboxylate → CO2 + (R)-Allantoin | cytosol | - | - | -
Deoxyadenosine aminohydrolase | H2O + H+ + Deoxyadenosine → NH3 + Deoxyinosine | cytosol | 3.5.4.4 | 714313_._3_._peg_._1392 or 714313_._3_._peg_._296 | -
Adenosine aminohydrolase | H2O + H+ + Adenosine → NH3 + Inosine | cytosol | 3.5.4.4 | 714313_._3_._peg_._1392 or 714313_._3_._peg_._296 | -

Subsystem: Purine metabolism